# Bacterial secretion system - Bacteroides fragilis BOB25
KEGG pathway bfb03070
Organism: Bacteroides fragilis BOB25 (Prokaryotes > Bacteria > Bacteroidota > Bacteroides)
The steps and any description are KEGG's general ones. This genome's genes are matched to them by orthology.
Class: Environmental Information Processing > Membrane transport

Gram-negative bacteria secrete a wide range of proteins whose functions include biogenesis of organelles, such as pilli and flagella, nutrient acquisition, virulence, and efflux of drugs and other toxins. Six distinct secretion systems have been shown to mediate protein export through the inner and outer membranes of Gram-negative bacteria. These pathways are highly conserved throughout the Gram-negative bacterial species. In Gram-positive bacteria, secreted proteins are commonly translocated across the single membrane by the Sec pathway or the two-arginine (Tat) pathway.

Genes
* VU15_01955: transporter [K12340]
* VU15_02695: membrane protein [K12340]
* VU15_03065: transporter [K12340]
* VU15_06350: membrane protein [K12340]
* VU15_06720: transporter [K12340]
* VU15_07985: transporter [K12340]
* VU15_10425: membrane protein [K12340]
* VU15_10830: membrane protein [K12340]
* VU15_13430: membrane protein [K12340]
* VU15_14800: transporter [K12340]
* VU15_15005: membrane protein [K12340]
* VU15_17915: alkaline protease [K12340]
* VU15_19065: transporter [K12340]
* VU15_20965: membrane protein [K12340]
* VU15_20510: preprotein translocase subunit SecD [K12257]
* VU15_19345: preprotein translocase subunit SecE [K03073]
* VU15_04665: preprotein translocase subunit SecG [K03075]
* VU15_19160: preprotein translocase subunit SecY [K03076]
* VU15_05240: preprotein translocase subunit YajC [K03210]
* VU15_11630: insertase [K03217]
* secA (VU15_04590): preprotein translocase subunit SecA [K03070; EC 7.4.2.8]
* VU15_10725: cell division protein FtsY [K03110]
* VU15_13765: signal recognition particle [K03106; EC 3.6.5.4]
* VU15_03785: preprotein translocase [K03116]
* VU15_03780: preprotein translocase [K03118]
